374_genome (pavan-kumar-s/community_modelling): glycogen degradation II
Organism: an organism or community that the file does not name
15 reactions and 5 genes.

1. D-Ribose 1,5-phosphomutase (rxn00778_c0), EC 5.4.2.2, 2.7.5.1
   Ribose 1-phosphate <=> ribose-5-phosphate  (cytosol)
   Genes: NODE_4_154844_153360
   MetaNetX MNXR106810

2. ATP:beta-D-glucose 6-phosphotransferase (rxn01169_c0), EC 2.7.1.1, 2.7.1.2
   beta-D-Glucose + ATP => H+ + ADP + beta-D-Glucose 6-phosphate  (cytosol)
   KEGG R01600; MetaNetX MNXR107081

3. alpha-D-glucose 1,6-phosphomutase (rxn12204_c0), EC 5.4.2.2, 2.7.5.1
   Glucose-1-phosphate <=> beta-D-Glucose 6-phosphate  (cytosol)
   Genes: NODE_4_154844_153360

4. alpha-D-Hexose 1-phosphate 1,6-phosphomutase (rxn02379_c0), EC 5.4.2.2, 2.7.5.1
   alpha-D-Hexose 1-phosphate <=> alpha-D-Hexose 6-phosphate  (cytosol)
   Genes: NODE_4_154844_153360
   KEGG R03319; MetaNetX MNXR108091

5. 1,4-alpha-D-Glucan:orthophosphate alpha-D-glucosyltransferase (rxn06096_c0), EC 2.4.1.1
   Phosphate + Starch => Glucose-1-phosphate + Amylose  (cytosol)
   Genes: NODE_1_932503_934854 or NODE_1_18666_16471

6. alpha-D-Glucose 1-phosphate 1,6-phosphomutase (rxn00704_c0), EC 5.4.2.2, 2.7.5.1
   Glucose-1-phosphate <=> D-glucose-6-phosphate  (cytosol)
   Genes: NODE_4_154844_153360
   KEGG R08639; MetaNetX MNXR102548

7. glycogen phosphorylase (rxn10363_c0), EC 2.4.1.1
   Phosphate + branching glycogen <=> Glucose-1-phosphate + glycogen(n-1)branch  (cytosol)
   Genes: NODE_1_932503_934854 or NODE_1_18666_16471

8. Amylomaltase (maltotriose) (rxn08126_c0), EC 2.4.1.25, 2.4.1.3
   Maltose + Amylotriose <=> D-Glucose + Maltotetraose  (cytosol)
   Genes: NODE_1_20369_18897 or NODE_1_941811_943067
   MetaNetX MNXR95800

9. ATP:D-glucose 6-phosphotransferase (rxn00216_c0), EC 2.7.1.1, 2.7.1.2
   D-Glucose + ATP => H+ + ADP + D-glucose-6-phosphate  (cytosol)
   KEGG R00299; MetaNetX MNXR100612

10. Amylomaltase (maltotetraose) (rxn08127_c0), EC 2.4.1.25, 2.4.1.3
   Maltose + Maltotetraose <=> D-Glucose + Maltopentaose  (cytosol)
   Genes: NODE_1_20369_18897 or NODE_1_941811_943067
   MetaNetX MNXR95801

11. Amylomaltase (maltopentaose) (rxn08128_c0), EC 2.4.1.25, 2.4.1.3
   Maltose + Maltopentaose <=> D-Glucose + Maltohexaose  (cytosol)
   Genes: NODE_1_20369_18897 or NODE_1_941811_943067
   MetaNetX MNXR95802

12. Amylomaltase (maltohexaose) (rxn08129_c0), EC 2.4.1.25, 2.4.1.3
   Maltose + Maltohexaose <=> D-Glucose + Maltoheptaose  (cytosol)
   Genes: NODE_1_20369_18897 or NODE_1_941811_943067
   MetaNetX MNXR95803

13. D-Ribose 1,5-phosphomutase (rxn15115_c0), EC 5.4.2.2, 2.7.5.1
   Ribose 1-phosphate <=> alpha-D-Ribose 5-phosphate  (cytosol)
   Genes: NODE_4_154844_153360

14. ATP:alpha-D-glucose 6-phosphotransferase (rxn15249_c0), EC 2.7.1.1, 2.7.1.2
   ATP + ALPHA-D-GLUCOSE => H+ + ADP + 6-O-phosphonato-alpha-D-glucopyranose  (cytosol)

15. R06185 (rxn15594_c0), EC 2.4.1.1
   Phosphate + Dextrin => Glucose-1-phosphate + Amylose  (cytosol)
   Genes: NODE_1_932503_934854 or NODE_1_18666_16471